One subsystem of AGORA2 Enterococcus faecalis B2391, a genome-scale metabolic model of Enterococcus faecalis B2391, version 2.01: 11 reactions and 16 genes.

reaction | equation | compartment | EC | gene rule | PMID
S-adenosylhomocysteine nucleosidase reversible | S-Adenosyl-L-homocysteine + H2O <=> Adenine + S-Ribosyl-L-homocysteine | cytosol | 3.2.2.9 | S9U_RS16685 and S9U_RS16685 | -
S-ribosylhomocysteine cleavage enzyme | S-Ribosyl-L-homocysteine => 4,5-dihydroxy-2,3-pentanedione + L-homocysteine | cytosol | 4.4.1.21 | S9U_RS09875 | -
Cystathionine Beta-Synthase | L-homocysteine + L-serine => L-cystathionine + H2O | cytosol | 4.2.1.22 | 1157356.3.1525_5.peg or 1157356.3.280_8.peg | -
Cystathionine G-Lyase | L-cystathionine + H2O => 2-Oxobutanoate + L-cysteine + Ammonium | cytosol | 4.4.1.1 | S9U_RS05495 | -
Cysteine Desulfhydrase | L-cysteine + H2O => Hydrogen sulfide + Ammonium + Pyruvate | cytosol | 4.4.1.1 | S9U_RS05495 or (S9U_RS20760 or S9U_RS18545) | -
cysteine synthase | O-Acetyl-L-serine + Hydrogen sulfide => Acetate + L-cysteine + H+ | cytosol | 2.5.1.47 | 1157356.3.1525_5.peg or 1157356.3.280_8.peg | -
cysteine synthase (Thiosulfate) | O-Acetyl-L-serine + Reduced thioredoxin + thiosulfate(2-) <=> Acetate + L-cysteine + H+ + Sulfite + Oxidized thioredoxin | cytosol | 2.5.1.47 | S9U_RS11825 | -
L-methionine-S-oxide reductase, reversible | L-Methionine Sulfoxide + Reduced thioredoxin <=> H2O + L-methionine + Oxidized thioredoxin | cytosol | 1.8.4.13, 1.8.4.14 | S9U_RS12280 | -
Methionine Adenosyltransferase | ATP + H2O + L-methionine => S-Adenosyl-L-methionine + phosphate + Diphosphate | cytosol | 2.5.1.6 | S9U_RS07880 | -
Serine acetyltransferase (EC 2.3.1.30) | Acetyl-CoA + L-serine => O-Acetyl-L-serine + CoA | cytosol | 2.3.1.30 | 1157356.3.1093_3.peg or 1157356.3.86_1.peg | -
L-Serine Ammonia-Lyase Ec:4.3.1.17 | L-serine => Ammonium + Pyruvate | cytosol | 4.3.1.17 | (S9U_RS04700 or S9U_RS16800) and (S9U_RS04705 or S9U_RS16805) | -

Subsystem: Methionine and cysteine metabolism